De Novo Triacylglycerol Biosynthesis TG(14:1(9Z)/22:6(4Z,7Z,10Z,13Z,16Z,19Z)/18:1(11Z)) (PW136900)

Organism: Mus musculus
Category: Metabolic
Propagated by homology from PW022037

Summary:
A triglyceride (TG, triacylglycerol, TAG, or triacylglyceride) is an ester derived from glycerol and three fatty acids. Triglycerides are the main constituents of body fat in humans and other animals, as well as vegetable fat. They are also present in the blood to enable the bidirectional transference of adipose fat and blood glucose from the liver, and are a major component of human skin oils. (Wikipedia) De novo biosynthesis of triglycerides is also known as the phosphatidic acid pathway, and it is mainly associated with the liver and adipose tissue. All membrane-localized enzymes are coloured dark green in the image. First, dihydroxyacetone phosphate (or glycerone phosphate) from glycolysis is used by the cytosolic enzyme glycerol-3-phosphate dehydrogenase [NAD(+)] to synthesize sn-glycerol 3-phosphate. Second, the mitochondrial outer membrane enzyme glycerol-3-phosphate acyltransferase esterifies an acyl-group to the sn-1 position of sn-glycerol 3-phosphate to form 1-acyl-sn-glycerol 3-phosphate (lysophosphatidic acid or LPA). The next three steps are localized to the endoplasmic reticulum membrane. The enzyme 1-acyl-sn-glycerol-3-phosphate acyltransferase converts LPA into phosphatidic acid (1,2-diacyl-sn-glycerol 3-phosphate) by esterifying an acyl-group to the sn-2 position of the glycerol backbone. Next, magnesium-dependent phosphatidate phosphatase catalyzes the conversion of phosphatidic acid into diacylglycerol. Last, the enzyme diacylglycerol O-acyltransferase synthesizes triacylglycerol from diacylglycerol and a fatty acyl-CoA.

Reactions among these elements:
1. Dihydroxyacetone phosphate + NADH => Glycerol 3-phosphate + NAD; enzyme: Glycerol-3-phosphate dehydrogenase [NAD(+)], cytoplasmic (Gpd1)
2. Myristoleoyl-CoA + Glycerol 3-phosphate => Coenzyme A + LysoPA(14:1(9Z)/0:0); enzyme: Glycerol-3-phosphate acyltransferase (Gpam)
3. LysoPA(14:1(9Z)/0:0) + Docosahexaenoyl-CoA => Coenzyme A + PA(14:1(9Z)/22:6(4Z,7Z,10Z,13Z,16Z,19Z)); enzyme: 1-Acyl-sn-glycerol-3-phosphate acyltransferase (Agpat2)
4. PA(14:1(9Z)/22:6(4Z,7Z,10Z,13Z,16Z,19Z)) + Water => DG(14:1(9Z)/22:6(4Z,7Z,10Z,13Z,16Z,19Z)/0:0) + Phosphate; enzyme: Phosphatidate phosphatase (Lpin1)
5. DG(14:1(9Z)/22:6(4Z,7Z,10Z,13Z,16Z,19Z)/0:0) + cis-Vaccenoyl-CoA => TG(14:1(9Z)/22:6(4Z,7Z,10Z,13Z,16Z,19Z)/18:1(11Z)) + Coenzyme A; enzyme: Diacylglycerol O-acyltransferase

Proteins:
Glycerol-3-phosphate dehydrogenase [NAD(+)], cytoplasmic (Gpd1, P13707); Glycerol-3-phosphate dehydrogenase [NAD(+)], cytoplasmic (Gpd1, Q5DTS5); Glycerol-3-phosphate acyltransferase; 1-acyl-sn-glycerol-3-phosphate acyltransferase

Genes in the diagram:
Gpam, Agpat1, Lpin1, Dgat1

Metabolites:
cis-Vaccenoyl-CoA; Coenzyme A; DG(14:1(9Z)/22:6(4Z,7Z,10Z,13Z,16Z,19Z)/0:0); Dihydroxyacetone phosphate; Docosahexaenoyl-CoA; Glycerol 3-phosphate; Hydrogen Ion; LysoPA(14:1(9Z)/0:0); Myristoleoyl-CoA; NAD; NADH; PA(14:1(9Z)/22:6(4Z,7Z,10Z,13Z,16Z,19Z)); Phosphate; TG(14:1(9Z)/22:6(4Z,7Z,10Z,13Z,16Z,19Z)/18:1(11Z)); Water